One subsystem of KBase model GCF_900093775.1, a genome-scale metabolic model of Bacillus glycinifermentans: 12 reactions and 13 genes.
The model file names no subsystems; reactions are grouped by the subsystem or pathway that their identifiers have in BiGG, VMH, KEGG or MetaCyc, so a group may be only a fragment of its pathway.

1. Nicotinamide ribonucleotide phosphohydrolase, EC 3.1.3.5
   H2O + Nicotinamide ribonucleotide -> Phosphate + N-Ribosylnicotinamide  (cytosol)
   Genes: BGLY_RS04355 and BGLY_RS05250

2. N-Ribosylnicotinamide:orthophosphate ribosyltransferase, EC 2.4.2.1
   Phosphate + N-Ribosylnicotinamide <-> H+ + Nicotinamide + Ribose 1-phosphate  (cytosol)
   Genes: (BGLY_RS12575 and BGLY_RS13705 and BGLY_RS01040) or BGLY_RS13705

3. Nicotinamide amidohydrolase, EC 3.5.1.19, 3.5.1.4
   H2O + Nicotinamide -> NH3 + Niacin  (cytosol)
   Genes: BGLY_RS18640

4. Nicotinate D-ribonucleoside:orthophosphate ribosyltransferase, EC 2.4.2.1
   Phosphate + Nicotinate D-ribonucleoside <-> H+ + Niacin + Ribose 1-phosphate  (cytosol)
   Genes: BGLY_RS12575 and BGLY_RS13705 and BGLY_RS01040

5. Nicotinate D-ribonucleotide:diphosphate phosphoribosyltransferase, EC 2.4.2.11
   PPi + Nicotinate ribonucleotide <-> PRPP + Niacin  (cytosol)
   Genes: BGLY_RS18635

6. Nicotinate-nucleotide:pyrophosphate phosphoribosyltransferase (carboxylating), EC 2.4.2.19
   H+ + PRPP + Quinolinate -> CO2 + PPi + Nicotinate ribonucleotide  (cytosol)
   Genes: BGLY_RS16075

7. Nicotinate D-ribonucleotide phosphohydrolase, EC 3.1.3.5
   H2O + Nicotinate ribonucleotide -> Phosphate + Nicotinate D-ribonucleoside  (cytosol)
   Genes: BGLY_RS04355 and BGLY_RS05250

8. ATP:nicotinamide-nucleotide adenylyltransferase, EC 2.7.7.1, 2.7.7.18
   ATP + Nicotinate ribonucleotide <-> PPi + Deamido-NAD  (cytosol)
   Genes: BGLY_RS15010

9. deamido-NAD+:ammonia ligase (AMP-forming), EC 6.3.1.5, 6.3.5.1
   ATP + NH3 + Deamido-NAD -> NAD + PPi + AMP + 2 H+  (cytosol)
   Genes: BGLY_RS02040

10. ATP:NAD+ 2'-phosphotransferase, EC 2.7.1.23
   ATP + NAD <-> NADP + ADP + H+  (cytosol)
   Genes: BGLY_RS06565

11. L-aspartate:oxygen oxidoreductase, EC 1.4.3.16
   O2 + L-Aspartate -> H2O2 + H+ + Iminoaspartate  (cytosol)
   Genes: BGLY_RS16080

12. glycerone phosphate:iminosuccinate alkyltransferase (cyclizing), EC 2.5.1.72
   Glycerone-phosphate + Iminoaspartate -> 2 H2O + Phosphate + Quinolinate  (cytosol)
   Genes: BGLY_RS16070

Genes: BGLY_RS16070, BGLY_RS04355, BGLY_RS05250, BGLY_RS16075, BGLY_RS18640, BGLY_RS15010, BGLY_RS12575, BGLY_RS13705, BGLY_RS01040, BGLY_RS18635, BGLY_RS06565, BGLY_RS16080, BGLY_RS02040

Subsystem: Nicotinate and nicotinamide metabolism